One subsystem of S33_minglc_871_04-11-2021 (andreas-wagner-uzh/community-assembly-2022), a genome-scale metabolic model of an organism or community that the file does not name: 8 reactions.
The model file names no subsystems; reactions are grouped by the subsystem or pathway that their identifiers have in BiGG, VMH, KEGG or MetaCyc, so a group may be only a fragment of its pathway.

- H2O + Acetaldehyde + Pyrroloquinoline-quinone <-> Acetate + PQQH2 in the cytosol. rxn00749, no gene assigned.
- ATP + Acetate <-> PPi + Acetyl adenylate in the cytosol. Acetate:CoA ligase (AMP-forming), no gene assigned.
- O2 + Phosphate + Pyruvate -> CO2 + H2O2 + actp in the cytosol. Pyruvate:oxygen 2-oxidoreductase (phosphorylating), no gene assigned.
- H2O + NAD + lald-D <-> NADH + H+ + lac-D in the cytosol. (R)-Lactaldehyde:NAD+ 2-oxidoreductase, no gene assigned.
- O2 + CoA + Pyruvate <-> CO2 + Acetyl-CoA + H2O2 in the cytosol. Glyoxylate:oxygen oxidoreductase, no gene assigned.
- NADP + lald-L <-> NADPH + H+ + mthgxl in the cytosol. (S)-Lactaldehyde:NADP+ oxidoreductase, no gene assigned.
- NADPH + Oxaloacetate + H+ -> NADP + L-Malate in the cytosol. (S)-Malate:NADP+ oxidoreductase, no gene assigned.
- FAD + L-Malate <-> Oxaloacetate + fadh2 in the cytosol. (S)-Malate:(acceptor) oxidoreductase, no gene assigned.

Subsystem: Pyruvate metabolism